AGORA2 Escherichia coli MP021017 9: Biotin metabolism
Organism: Escherichia coli MP021017 9
19 reactions and 12 genes.

reaction | equation | compartment | EC | gene rule | PMID
AOXSr: 8-amino-7-oxononanoate synthase | L-alanine + H+ + Pimeloyl-CoA <-> 8-Amino-7-oxononanoate + CO2 + CoA | cytosol | 2.3.1.47 | - | -
AMAOTr: adenosylmethionine-8-amino-7-oxononanoate transaminase | 8-Amino-7-oxononanoate + S-Adenosyl-L-methionine <-> S-Adenosyl-4-methylthio-2-oxobutanoate + 7,8-Diaminononanoate | cytosol | 2.6.1.62 | 1116063.3.4628.peg | -
DBTS: dethiobiotin synthase | ATP + CO2 + 7,8-Diaminononanoate -> ADP + Dethiobiotin + 3 H+ + phosphate | cytosol | 6.3.3.3 | 1116063.3.1718.peg or 1116063.3.4632.peg | -
BTS4: Biotin synthase | S-Adenosyl-L-methionine + Dethiobiotin + Sulfur -> Biotin + 5-Deoxyadenosine + H+ + L-methionine | cytosol | 2.8.1.6 | 1116063.3.4629.peg | -
BAAH: Biotin-amide amidohydrolase | Biotin amide + H2O <-> Biotin + Ammonium | cytosol | - | WP_001428579.1 or ECMP0210179_RS22270 | -
BSORx: Biotin sulfoxide reductase | d-biotin d-sulfoxide + H+ + NADH -> Biotin + H2O + NAD+ | cytosol | 1.-.-.- | ECMP0210179_RS19970 | -
BSORy: Biotin sulfoxide reductase | d-biotin d-sulfoxide + H+ + NADPH -> Biotin + H2O + NADP+ | cytosol | 1.-.-.- | ECMP0210179_RS19970 | -
BTNCLi: biotin-carboxyl-carrier-protein:carbon-dioxide ligase (ADP-forming) | Holocarboxylase (biotin covalent bound to Lys residue of apoC) + ATP + Bicarbonate -> ADP + Carboxybiotin-carboxyl-carrier protein + H+ + phosphate | cytosol | - | (ECMP0210179_RS22345 and ECMP0210179_RS18435 and unknown gene and ECMP0210179_RS18430) or WP_001408512.1 | -
BTND1: Biotinidase (Biotin) | Biocytin + H2O -> Biotin + L-lysine | cytosol | 3.5.1.12 | ECMP0210179_RS22270 or WP_001428579.1 | -
MALCOAMT: Malonyl-CoA methyltransferase BioC | S-Adenosyl-L-methionine + Malonyl-CoA -> S-Adenosyl-L-homocysteine + Malonyl-CoA methyl ester | cytosol | 2.1.1.197 | - | -
MALCOACD: Malonyl-CoA condensation catalyzed by FabH | H+ + Malonyl-[acyl-carrier protein] + Malonyl-CoA methyl ester -> 3-ketoglutaryl-ACP methyl ester + CO2 + CoA | cytosol | - | - | -
3OAACPR1: 3-ketoacyl-ACP-reductase (FabG) | 3-ketoglutaryl-ACP methyl ester + H+ + NADPH -> 3-hydroxyglutaryl-ACP methyl ester + NADP+ | cytosol | - | - | -
3HACPR1: 3-hydroxyacyl-ACP-dehydratase (FabZ) | 3-hydroxyglutaryl-ACP methyl ester -> Enoylglutaryl-ACP methyl ester + H2O | cytosol | - | - | -
EACPR1: Enoyl-ACP-reductase (FabI) | Enoylglutaryl-ACP methyl ester + H+ + NADPH -> Glutaryl-ACP methyl ester + NADP+ | cytosol | - | - | -
GACPCD: Glutaryl-ACP condensation catalyzed by FabB or FabF | Glutaryl-ACP methyl ester + H+ + Malonyl-[acyl-carrier protein] -> 3-ketopimeloyl-ACP methyl ester + acyl carrier protein + CO2 | cytosol | - | - | -
3OAACPR2: 3-ketoacyl-ACP-reductase (FabG) | 3-ketopimeloyl-ACP methyl ester + H+ + NADPH -> 3-hydroxypimeloyl-ACP methyl ester + NADP+ | cytosol | - | - | -
3HACPR2: 3-hydroxyacyl-ACP-dehydratase (FabZ) | 3-hydroxypimeloyl-ACP methyl ester -> Enoylpimeloyl-ACP methyl ester + H2O | cytosol | - | - | -
EACPR2: Enoyl-ACP-reductase (FabI) | Enoylpimeloyl-ACP methyl ester + H+ + NADPH -> NADP+ + Pimeloyl-ACP methyl ester | cytosol | - | - | -
PMACPME: Cleavage of ester from pimeloyl-ACP methyl ester (BioH) | H2O + Pimeloyl-ACP methyl ester -> H+ + methanol + Pimeloyl-ACP | cytosol | 3.1.1.85 | 1116063.3.3846_4.peg | -

Genes: 1116063.3.4628.peg, WP_001428579.1, ECMP0210179_RS22270, ECMP0210179_RS19970, ECMP0210179_RS22345, ECMP0210179_RS18435, ECMP0210179_RS18430, WP_001408512.1, 1116063.3.4629.peg, 1116063.3.1718.peg, 1116063.3.4632.peg, 1116063.3.3846_4.peg